One subsystem of Path2Models BMID000000140518, a genome-scale metabolic model of Escherichia coli O8 (strain IAI1): 15 reactions and 34 genes.
The model assigns no subsystems; reactions are grouped by the KEGG pathway of their KEGG reaction, so a group may be only a fragment of its pathway. Arrows are two-way because the pipeline did not curate directions.

reaction | equation | compartment | EC | gene rule | PMID
L-ribulose-5-phosphate 4-epimerase | D-xylulose 5-phosphate(2-) ⇌ L-ribulose 5-phosphate(2-) | intracellular | 5.1.3.4 | ECIAI1_0061 or ECIAI1_3750 or ECIAI1_4431 or MetaCyc_GJ84_62_MONOMER or MetaCyc_GJ84_3779_MONOMER or MetaCyc_GJ84_4438_MONOMER | -
L-ribulose-5-phosphate 3-epimerase | L-xylulose 5-phosphate(2-) ⇌ L-ribulose 5-phosphate(2-) | intracellular | 5.-.-.-, 5.1.3.1, 5.1.3.22 | ECIAI1_3749 or ECIAI1_4430 or MetaCyc_GJ84_3778_MONOMER or MetaCyc_GJ84_4437_MONOMER | -
3-Dehydro-L-gulonate:NADP+ 2-oxidoreductase | H(+) + NADPH + 2,3-diketogulonate ⇌ NADP(+) + 3-dehydro-L-gulonate | intracellular | 1.1.1.130 | ECIAI1_3742 | -
ATP:3-dehydro-L-gulonate 6-phosphotransferase | H(+) + 3-dehydro-L-gulonate 6-phosphate + ADP ⇌ ATP + 3-dehydro-L-gulonate | intracellular | 2.7.1.53 | ECIAI1_3747 or MetaCyc_GJ84_3776_MONOMER | -
3-Dehydro-L-gulonate:NAD+ 2-oxidoreductase | H(+) + NADH(2-) + 2,3-diketogulonate ⇌ 3-dehydro-L-gulonate + NAD(+) | intracellular | 1.1.1.130 | ECIAI1_3742 or MetaCyc_GJ84_3771_MONOMER | -
UDP-glucose:NAD+ 6-oxidoreductase | H2O + UDP-D-glucose(2-) + 2 NAD(+) ⇌ 3 H(+) + 2 NADH(2-) + UDP-alpha-D-glucuronate(3-) | intracellular | 1.1.1.22 | ECIAI1_2108 or MetaCyc_GJ84_2134_MONOMER | -
R07671 | ascorbate + Protein N(pi)-phospho-L-histidine ⇌ Protein histidine + L-ascorbate-6-phosphate | intracellular | 2.7.1.69 | ECIAI1_0127 or ECIAI1_4426 or ECIAI1_4427 or ECIAI1_4428 | -
R07677 | H2O + L-ascorbate-6-phosphate ⇌ H(+) + 3-dehydro-L-gulonate 6-phosphate | intracellular | 3.1.1.- | ECIAI1_4425 or MetaCyc_GJ84_4432_MONOMER | -
3-dehydro-L-gulonate-6-phosphate carboxy-lyase | H(+) + 3-dehydro-L-gulonate 6-phosphate ⇌ L-xylulose 5-phosphate(2-) + CO(2) | intracellular | 4.1.1.85 | ECIAI1_3748 or ECIAI1_4429 or MetaCyc_GJ84_3777_MONOMER or MetaCyc_GJ84_4436_MONOMER | -
R03277 | pyruvate + 2-hydroxy-3-oxopropanoate ⇌ 2-dehydro-3-deoxy-D-glucarate(2-) | intracellular | 4.1.2.20 | ECIAI1_3274 or MetaCyc_GJ84_3311_MONOMER or MetaCyc_GJ84_4576_MONOMER | -
D-glucarate hydro-lyase | H2O + 2-dehydro-3-deoxy-D-glucarate(2-) ⇌ D-glucarate | intracellular | 4.2.1.40 | ECIAI1_2895 | -
D-Glucarate hydro-lyase | H2O + 5-dehydro-4-deoxy-D-glucarate(2-) ⇌ D-glucarate | intracellular | 4.2.1.40 | ECIAI1_2895 or MetaCyc_GJ84_2922_MONOMER or MetaCyc_GJ84_2923_MONOMER | -
5-Dehydro-4-deoxy-D-glucarate tartronate-semialdehyde-lyase | pyruvate + 2-hydroxy-3-oxopropanoate ⇌ 5-dehydro-4-deoxy-D-glucarate(2-) | intracellular | 4.1.2.20 | ECIAI1_3274 or MetaCyc_GJ84_3311_MONOMER or MetaCyc_GJ84_4576_MONOMER | -
galactarate hydro-lyase (5-dehydro-4-deoxy-D-glucarate-forming) | H2O + 5-dehydro-4-deoxy-D-glucarate(2-) ⇌ D-galactarate | intracellular | 4.2.1.42 | ECIAI1_3276 or MetaCyc_GJ84_3313_MONOMER | -
R07674 | H2O + L-galactose 1-phosphate(2-) ⇌ L-galactopyranose + phosphate | intracellular | 3.1.3.- | - | -

Genes: ECIAI1_3748, ECIAI1_4429, MetaCyc_GJ84_3777_MONOMER, MetaCyc_GJ84_4436_MONOMER, ECIAI1_3747, MetaCyc_GJ84_3776_MONOMER, ECIAI1_0061, ECIAI1_3750, ECIAI1_4431, MetaCyc_GJ84_62_MONOMER, MetaCyc_GJ84_3779_MONOMER, MetaCyc_GJ84_4438_MONOMER, ECIAI1_3749, ECIAI1_4430, MetaCyc_GJ84_3778_MONOMER, MetaCyc_GJ84_4437_MONOMER, ECIAI1_2108, MetaCyc_GJ84_2134_MONOMER, ECIAI1_3742, MetaCyc_GJ84_3771_MONOMER, ECIAI1_0127, ECIAI1_4426, ECIAI1_4427, ECIAI1_4428, ECIAI1_4425, MetaCyc_GJ84_4432_MONOMER, ECIAI1_3274, MetaCyc_GJ84_3311_MONOMER, MetaCyc_GJ84_4576_MONOMER, ECIAI1_2895, MetaCyc_GJ84_2922_MONOMER, MetaCyc_GJ84_2923_MONOMER, ECIAI1_3276, MetaCyc_GJ84_3313_MONOMER

Subsystem: Ascorbate and aldarate metabolism